Cardiolipin Biosynthesis CL(18:1(9Z)/20:5(5Z,8Z,11Z,14Z,17Z)/22:5(4Z,7Z,10Z,13Z,16Z)/20:4(5Z,8Z,11Z,14Z)) (SMP0215878, PW217571)

Organism: Homo sapiens
Category: Metabolite Pathway / Metabolic

Reactions among these elements:
1. Dihydroxyacetone phosphate + NADH => Glycerol 3-phosphate + NAD; catalysed by Glycerol-3-phosphate dehydrogenase [NAD(+)], cytoplasmic (GPD1)
2. CDP-DG(18:1(9Z)/20:5(5Z,8Z,11Z,14Z,17Z)) + Glycerol 3-phosphate => PGP(18:1(9Z)/20:5(5Z,8Z,11Z,14Z,17Z)) + Cytidine monophosphate; catalysed by CDP-diacylglycerol--glycerol-3-phosphate 3-phosphatidyltransferase, mitochondrial
3. Oleoyl-CoA + Glycerol 3-phosphate => Coenzyme A + LysoPA(18:1(9Z)/0:0); catalysed by Glycerol-3-phosphate acyltransferase (GPAM), glycerol-3-phosphate acyltransferase
4. LysoPA(18:1(9Z)/0:0) + Eicosapentaenoyl-CoA => Coenzyme A + PA(18:1(9Z)/20:5(5Z,8Z,11Z,14Z,17Z)); catalysed by 1-Acyl-sn-glycerol-3-phosphate acyltransferase epsilon

Proteins:
Glycerol-3-phosphate dehydrogenase [NAD(+)], cytoplasmic (GPD1, P21695); 1-Acyl-sn-glycerol-3-phosphate acyltransferase epsilon (AGPAT5, Q9NUQ2); Phosphatidate cytidylyltransferase 2 (CDS2, O95674); CDP-diacylglycerol--glycerol-3-phosphate 3-phosphatidyltransferase, mitochondrial (PGS1, Q32NB8); Phosphatidylglycerophosphatase and protein-tyrosine phosphatase 1 (PTPMT1, Q8WUK0); Cardiolipin synthase (CRLS1, Q9UJA2); Glycerol-3-phosphate acyltransferase

Genes in the diagram:
GPAM

Metabolites:
CDP-DG(18:1(9Z)/20:5(5Z,8Z,11Z,14Z,17Z)); CDP-DG(22:5(4Z,7Z,10Z,13Z,16Z)/20:4(5Z,8Z,11Z,14Z)); Coenzyme A; Cytidine monophosphate; Cytidine triphosphate; Dihydroxyacetone phosphate; Eicosapentaenoyl-CoA; Glycerol 3-phosphate; Hydrogen Ion; LysoPA(18:1(9Z)/0:0); NAD; NADH; Oleoyl-CoA; PA(18:1(9Z)/20:5(5Z,8Z,11Z,14Z,17Z)); PG(16:0/16:0); PGP(18:1(9Z)/20:5(5Z,8Z,11Z,14Z,17Z)); Phosphate; Pyrophosphate; Water

Summary:
Cardiolipin (CL) is an important component of the inner mitochondrial membrane where it constitutes about 20% of the total lipid composition. It is essential for the optimal function of numerous enzymes that are involved in mitochondrial energy metabolism (Wikipedia). Cardiolipin biosynthesis occurs mainly in the mitochondria, but there also exists an alternative synthesis route for CDP-diacylglycerol that takes place in the endoplasmic reticulum. This second route may supplement this pathway. All membrane-localized enzymes are coloured dark green in the image. First, dihydroxyacetone phosphate (or glycerone phosphate) from glycolysis is used by the cytosolic enzyme glycerol-3-phosphate dehydrogenase [NAD(+)] to synthesize sn-glycerol 3-phosphate. Second, the mitochondrial outer membrane enzyme glycerol-3-phosphate acyltransferase esterifies an acyl-group to the sn-1 position of sn-glycerol 3-phosphate to form 1-acyl-sn-glycerol 3-phosphate (lysophosphatidic acid or LPA). Third, the enzyme 1-acyl-sn-glycerol-3-phosphate acyltransferase converts LPA into phosphatidic acid (PA or 1,2-diacyl-sn-glycerol 3-phosphate) by esterifying an acyl-group to the sn-2 position of the glycerol backbone. PA is then transferred to the inner mitochondrial membrane to continue cardiolipin synthesis. Fourth, magnesium-dependent phosphatidate cytidylyltransferase catalyzes the conversion of PA into CDP-diacylglycerol. Fifth, CDP-diacylglycerol--glycerol-3-phosphate 3-phosphatidyltransferase synthesizes phosphatidylglycerophosphate (PGP). Sixth, phosphatidylglycerophosphatase and protein-tyrosine phosphatase dephosphorylates PGP to form phosphatidylglycerol (PG). Last, cardiolipin synthase catalyzes the synthesis of cardiolipin by transferring a phosphatidyl group from a second CDP-diacylglycerol to PG. It requires a divalent metal cation cofactor.

References:
PMID 16678169, PMID 21173190, PMID 22409430, PMID 18238778, PMID 16460752, PMID 24549054, PMID 7772607, PMID 14702039, PMID 17974005